iCTH665 (maranasgroup/iCTH669): Propanoate metabolism
Organism: an organism or community that the file does not name
4 reactions and 11 genes.
The model file names no subsystems; reactions are grouped by the subsystem or pathway that their identifiers have in BiGG, VMH, KEGG or MetaCyc, so a group may be only a fragment of its pathway.

reaction | equation | compartment | EC | gene rule | PMID
2 HydroxybutyrateNAD oxidoreductase | 2 Hydroxybutyrate c + NAD_c → 2 Oxobutyrate c + H plus c + NADH_c | cytosol | 1.1.1.27 | GenBank_L__lactate_dehydrogenase_Clo1313_1878 or GenBank_L__lactate_dehydrogenase_Clo1313_1160 | -
2-oxobutanoate:ferredoxin 2-oxidoreductase (CoA-propanoylating) | 2 Oxobutyrate c + CoA_c + 2 Oxidizedferredoxin_c → CO2_c + 2 Reducedferredoxin_c + H plus c + Propionyl CoA c | cytosol | 1.2.7.1, 1.2.7.2 | GenBank_pyruvate_flavodoxin/ferredoxin_oxidoreductase_domain_protein_Clo1313_0022 or GenBank_pyruvate_flavodoxin/ferredoxin_oxidoreductase_domain_protein_Clo1313_0384 or GenBank_thiamine_pyrophosphate_TPP__binding_domain__containing_protein_Clo1313_0023 or GenBank_thiamine_pyrophosphate_TPP__binding_domain__containing_protein_Clo1313_0385 or GenBank_pyruvate_ferredoxin/flavodoxin_oxidoreductase,_delta_subunit_Clo1313_0021 or GenBank_pyruvate/ketoisovalerate_oxidoreductase,_gamma_subunit_Clo1313_0020 or GenBank_pyruvate_ferredoxin/flavodoxin_oxidoreductase,_delta_subunit_Clo1313_0383 or GenBank_pyruvate/ketoisovalerate_oxidoreductase,_gamma_subunit_Clo1313_0382 | -
Propionyladenylate:CoA propionyltransferase | CoA_c + Propionyladenylate ⇌ AMP_c + H plus c + Propionyl CoA c | cytosol | 6.2.1.1, 6.2.1.17 | GenBank_AMP__dependent_synthetase_and_ligase_Clo1313_1686 | -
propane-1,2-diol hydro-lyase | R 1 2 Propanediol c → H2O_c + Propanal_c | cytosol | 4.2.1.28 | - | -